L-arginine degradation II (AST pathway) in Klebsiella variicola
Subsystem of Klebsiella_variicola_Metacyc (JunGeng/Microbiota-D3), a genome-scale metabolic model of Klebsiella variicola. It holds 5 reactions and 10 genes.

1. arginine succinyltransferase;arginine N-succinyltransferase, EC 2.3.1.109
   L-arginine + succinyl-CoA -> coenzyme A + N2-succinyl-L-arginine + H+  (system)
   Genes: WP_022065126.1 or WP_040968460.1

2. N-succinylarginine dihydrolase, EC 3.5.3.23
   N2-succinyl-L-arginine + 2 H+ + 2 H2O -> 2 ammonium + CO2 + N2-succinyl-L-ornithine  (system)
   Genes: WP_004148240.1 or WP_022065124.1

3. succinylornithine transaminase, EC 2.6.1.81
   2-oxoglutarate + N2-succinyl-L-ornithine <-> N2-succinyl-L-glutamate 5-semialdehyde + L-glutamate  (system)
   Genes: WP_012968351.1 or WP_040975823.1

4. succinylglutamate semialdehyde dehydrogenase, EC 1.2.1.71
   N2-succinyl-L-glutamate 5-semialdehyde + NAD+ + H2O -> N2-succinylglutamate + NADH + 2 H+  (system)
   Genes: WP_022065125.1 or WP_040968461.1

5. succinylglutamate desuccinylase, EC 3.5.1.96
   N2-succinylglutamate + H2O -> L-glutamate + succinate  (system)
   Genes: WP_008805092.1 or WP_022065123.1